# Lysine biosynthesis - Thalassospira sp. B30-1
KEGG pathway thad00300
Organism: Thalassospira sp. B30-1 (Prokaryotes > Bacteria > Alphaproteobacteria > Thalassospira)
Genes are placed on KEGG's reference pathway by orthology. The organism may not use every step.
Only part of this genome's gene assignments is listed here.
Class: Metabolism > Amino acid metabolism

[Reactions]
L-Aspartate => 4-Phospho-L-aspartate. ATP + L-Aspartate <=> ADP + 4-Phospho-L-aspartate (R00480, EC 2.7.2.4). Catalysed by aspartate kinase: IT971_10480, IT971_15735.
meso-2,6-Diaminoheptanedioate => L-Lysine. meso-2,6-Diaminoheptanedioate <=> L-Lysine + CO2 (R00451, EC 4.1.1.20). Catalysed by diaminopimelate decarboxylase: lysA (IT971_18820).
2,3,4,5-Tetrahydrodipicolinate => N-Succinyl-2-L-amino-6-oxoheptanedioate. Succinyl-CoA + 2,3,4,5-Tetrahydrodipicolinate + H2O <=> CoA + N-Succinyl-2-L-amino-6-oxoheptanedioate (R04365, EC 2.3.1.117). Catalysed by 2,3,4,5-tetrahydropyridine-2,6-dicarboxylate N-succinyltransferase: dapD (IT971_00480).
N-Succinyl-LL-2,6-diaminoheptanedioate => LL-2,6-Diaminoheptanedioate. N-Succinyl-LL-2,6-diaminoheptanedioate + H2O <=> Succinate + LL-2,6-Diaminoheptanedioate (R02734, EC 3.5.1.18). Catalysed by succinyl-diaminopimelate desuccinylase: dapE (IT971_00475).
UDP-N-acetylmuramoyl-L-alanyl-gamma-D-glutamyl-meso-2,6-diaminopimelate => UDP-N-acetylmuramoyl-L-alanyl-D-glutamyl-6-carboxy-L-lysyl-D-alanyl-D-alanine. ATP + UDP-N-acetylmuramoyl-L-alanyl-gamma-D-glutamyl-meso-2,6-diaminopimelate + D-Alanyl-D-alanine <=> ADP + Orthophosphate + UDP-N-acetylmuramoyl-L-alanyl-D-glutamyl-6-carboxy-L-lysyl-D-alanyl-D-alanine (R04617, EC 6.3.2.10). Catalysed by UDP-N-acetylmuramoyl-tripeptide--D-alanyl-D-alanine ligase: murF (IT971_16685).

[Modules complete in this genome]
Lysine biosynthesis, succinyl-DAP pathway, aspartate => lysine (M00016)
